A KEGG organism pathway
Organism: Staphylococcus aureus subsp. aureus 11819-97 (CA-MRSA) (Prokaryotes > Bacteria > Bacilli > Staphylococcus)
Derived from the reference map by orthology, which does not show that the pathway is active here.

[Reactions]
* D-Ribose 5-phosphate + D-Glyceraldehyde 3-phosphate + L-Glutamine => Pyridoxal phosphate. D-Ribose 5-phosphate + D-Glyceraldehyde 3-phosphate + L-Glutamine <=> Pyridoxal phosphate + L-Glutamate + 3 H2O + Orthophosphate (R10089, EC 4.3.3.6). Catalysed by pyridoxal 5'-phosphate synthase pdxS subunit: MS7_0508; pyridoxal 5'-phosphate synthase pdxT subunit: pdxT (MS7_0509).
* O-Phospho-4-hydroxy-L-threonine => 4-Hydroxy-L-threonine. O-Phospho-4-hydroxy-L-threonine + H2O <=> 4-Hydroxy-L-threonine + Orthophosphate (R05086, EC 4.2.3.1). Catalysed by threonine synthase: thrC (MS7_1288).
* Pyridoxal => Pyridoxal phosphate. ATP + Pyridoxal <=> ADP + Pyridoxal phosphate (R00174, EC 2.7.1.35). Catalysed by pyridoxine kinase: pdxK (MS7_0569).
* Pyridoxine => Pyridoxine phosphate. ATP + Pyridoxine <=> ADP + Pyridoxine phosphate (R01909, EC 2.7.1.35). Catalysed by pyridoxine kinase: pdxK.
* Pyridoxamine => Pyridoxamine phosphate. ATP + Pyridoxamine <=> ADP + Pyridoxamine phosphate (R02493, EC 2.7.1.35). Catalysed by pyridoxine kinase: pdxK.

[Compounds on the reference map, across all species]
Pyridoxal phosphate; L-Glutamine; D-Ribose 5-phosphate; D-Glyceraldehyde 3-phosphate; Succinate semialdehyde; Pyridoxal; Glycolaldehyde; D-Erythrose 4-phosphate; Pyridoxine; Pyridoxamine; Pyridoxine phosphate; Pyridoxamine phosphate; 4-Pyridoxate; 4-Pyridoxolactone; 2-(Acetamidomethylene)succinate; 3-Hydroxy-2-methylpyridine-5-carboxylate; 4-Phospho-D-erythronate; 2-(Hydroxymethyl)-4-oxobutanoate; 3-Hydroxy-2-methylpyridine-4,5-dicarboxylate; 2-(Hydroxymethyl)-3-(acetamidomethylene)succinate; 3-Hydroxy-4-hydroxymethyl-2-methylpyridine-5-carboxylate; 2-Methyl-3-hydroxy-5-formylpyridine-4-carboxylate; Isopyridoxal; 5-Pyridoxolactone; 2-Oxo-3-hydroxy-4-phosphobutanoate; O-Phospho-4-hydroxy-L-threonine; 4-Hydroxy-L-threonine; 2-Amino-3-oxo-4-phosphonooxybutyrate; 3-Amino-2-oxopropyl phosphate

This pathway is Vitamin B6 metabolism - Staphylococcus aureus subsp. aureus 11819-97 (CA-MRSA).
KEGG pathway suz00750
Class: Metabolism > Metabolism of cofactors and vitamins

[Modules complete in this genome]
* Pyridoxal phosphate biosynthesis, R5P + glyceraldehyde-3P + glutamine => pyridoxal-P (M00916)

[Related pathways]
* Glycolysis / Gluconeogenesis; Pentose phosphate pathway; Glyoxylate and dicarboxylate metabolism; Butanoate metabolism; Thiamine metabolism
